Tryptophan metabolism in Shewanella oneidensis
Subsystem of Shewanella_oneidensis_MR-1_SEED_model (cdanielmachado/carveme_paper), a genome-scale metabolic model of Shewanella oneidensis. It holds 7 reactions and 7 genes.
The model file names no subsystems; reactions are grouped by the subsystem or pathway that their identifiers have in BiGG, VMH, KEGG or MetaCyc, so a group may be only a fragment of its pathway.

- 4 O2 + 2 3-Hydroxyanthranilate <-> 2 H2O2 + 2 H+ + 2 O2- + Cinnavalininate in the cytosol_0. Hydorogen-peroxide:hydrogen-peroxide oxidoreductase (EC 1.11.1.21, 1.11.1.6), encoded by SO1070 or SO4405 or SO0725.
- CO2 + 5-Hydroxykynurenamine <-> H+ + 5-Hydroxykynurenine in the cytosol_0. 5-Hydroxykynurenamine decarboxy-lyase (EC 4.1.1.28), encoded by SO0274.
- H2O + O2 + 5-Hydroxyindoleacetaldehyde <-> H2O2 + H+ + 5-Hydroxyindoleacetate in the cytosol_0. 5-hydroxyindoleacetaldehyde:oxygen oxidoreductase (EC 1.2.3.1), encoded by NP_718614.1 or NP_718613.1.
- L-Tryptophan + H+ -> CO2 + Tryptamine in the cytosol_0. L-Tryptophan decarboxy-lyase (EC 4.1.1.105, 4.1.1.28), encoded by SO0274.
- H2O + NADP + 5-(2'-Formylethyl)-4,6-dihydroxypicolinate <-> NADPH + 2 H+ + 5-(2'-Carboxyethyl)-4,6-dihydroxypicolinate in the cytosol_0. rxn03366 (EC 1.2.1.-), encoded by SO3070.
- H2O + NAD + 5-(2'-Formylethyl)-4,6-dihydroxypicolinate <-> NADH + 2 H+ + 5-(2'-Carboxyethyl)-4,6-dihydroxypicolinate in the cytosol_0. rxn03365 (EC 1.2.1.-), encoded by SO3070.
- H+ + 5-Hydroxy-L-tryptophan <-> CO2 + Serotonin in the cytosol_0. 5-Hydroxy-L-tryptophan decarboxy-lyase (EC 4.1.1.28), encoded by SO0274.